One subsystem of P3_G8 (Mvgnu/glyclact), a genome-scale metabolic model of an organism or community that the file does not name: 28 reactions and 7 genes.
The model file names no subsystems; reactions are grouped by the subsystem or pathway that their identifiers have in BiGG, VMH, KEGG or MetaCyc, so a group may be only a fragment of its pathway.

reaction | equation | compartment | EC | gene rule | PMID
Acetolactate synthase | (S)-2-Acetolactate + Thiamine diphosphate <=> Hydroxy ethyl Thiamin diphosphate + Pyruvate | cytosol | 2.2.1.6 | - | -
Aminopeptidase | Gly asn L + H2O <=> L-Asparagine + Glycine | cytosol | - | MAJGOJGM_04039 | -
Aminopeptidase | Gly asp L + H2O <=> L-Aspartate + Glycine | cytosol | - | MAJGOJGM_04039 | -
Aminopeptidase | Ala L asp L + H2O <=> L-Alanine + L-Aspartate | cytosol | - | MAJGOJGM_04039 | -
L-alanine dehydrogenase | L-Alanine + H2O + Nicotinamide adenine dinucleotide => H+ + Nicotinamide adenine dinucleotide - reduced + Ammonium + Pyruvate | cytosol | 1.4.1.1 | MAJGOJGM_05243 or MAJGOJGM_06583 | -
Aminopeptidase | Ala-Gln + H2O <=> L-Alanine + L-Glutamine | cytosol | - | MAJGOJGM_04039 | -
Aminopeptidase | H2O + H+ + Met L ala L C8H16N2O3S <=> L-Alanine + L-Methionine | cytosol | - | MAJGOJGM_04039 | -
Aminopeptidase | Ala-L-Thr-L + H2O <=> L-Alanine + L-Threonine | cytosol | - | MAJGOJGM_04039 | -
Aminopeptidase | L-alanylglycine + H2O <=> L-Alanine + Glycine | cytosol | - | MAJGOJGM_04039 | -
Aminopeptidase | Ala L glu L + H2O <=> L-Alanine + L-Glutamate | cytosol | - | MAJGOJGM_04039 | -
Aminopeptidase | Ala-Leu + H2O <=> L-Alanine + L-Leucine | cytosol | - | MAJGOJGM_04039 | -
Aminopeptidase | Ala-His + H2O <=> L-Alanine + L-Histidine | cytosol | - | MAJGOJGM_04039 | -
Gly-Leu aminopeptidase | Gly-Leu + H2O <=> Glycine + L-Leucine + H+ | cytosol | - | MAJGOJGM_04039 | -
Aminopeptidase | Gly-Gln + H2O <=> L-Glutamine + Glycine | cytosol | - | MAJGOJGM_04039 | -
Pyridoxal-5-phosphate synthase | Glyceraldehyde 3-phosphate + L-Glutamine + Alpha-D-Ribose 5-phosphate => L-Glutamate + 3 H2O + H+ + Phosphate + Pyridoxal 5'-phosphate | cytosol | - | MAJGOJGM_04120 and MAJGOJGM_04127 | -
Aminopeptidase | Gly glu L + H2O <=> L-Glutamate + Glycine | cytosol | - | MAJGOJGM_04039 | -
Ornithine transacetylase | N2-Acetyl-L-ornithine + L-Glutamate <=> N-Acetyl-L-glutamate + Ornithine | cytosol | 2.3.1.35 | MAJGOJGM_03733 | -
Aminopeptidase | Gly-Met + H2O <=> Glycine + L-Methionine | cytosol | - | MAJGOJGM_04039 | -
Gly-Cys aminopeptidase | Gly-Cys + H2O <=> L-Cysteine + Glycine + H+ | cytosol | - | MAJGOJGM_04039 | -
Gly-Phe aminopeptidase | Gly-Phe + H2O <=> Glycine + L-Phenylalanine + H+ | cytosol | - | MAJGOJGM_04039 | -
Gly-Try aminopeptidase | Gly-Tyr + H2O <=> Glycine + L-Tyrosine + H+ | cytosol | - | MAJGOJGM_04039 | -
Aminopeptidase | Gly pro L C7H12N2O3 + H2O => Glycine + H+ + L-Proline | cytosol | - | MAJGOJGM_04039 | -
Aminopeptidase | H2O + Proline-histidine-glutamine tripeptide => L-Glutamate + L-Histidine + L-Proline | cytosol | - | MAJGOJGM_04039 | -
Aminopeptidase | H2O + Lysine-glutamine-glycine tripeptide => L-Glutamate + Glycine + L-Lysine | cytosol | - | MAJGOJGM_04039 | -
Aminopeptidase | Glycine-glycine-glutamine tripeptide + H2O => L-Glutamine + 2 Glycine | cytosol | - | MAJGOJGM_04039 | -
Aminopeptidase | H2O + Serine-glutamine-glycine tripeptide => L-Glutamate + Glycine + L-Serine | cytosol | - | MAJGOJGM_04039 | -
Histidinol-phosphatase | H2O + L-Histidinol phosphate => L-Histidinol + Phosphate | cytosol | - | MAJGOJGM_03754 | -
3-phosphoshikimate 1-carboxyvinyltransferase | Phosphoenolpyruvate + Shikimate 5-phosphate <=> 5-O-(1-Carboxyvinyl)-3-phosphoshikimate + Phosphate | cytosol | - | - | -

Genes: MAJGOJGM_05243, MAJGOJGM_06583, MAJGOJGM_04039, MAJGOJGM_03754, MAJGOJGM_03733, MAJGOJGM_04120, MAJGOJGM_04127

Subsystem: Amino Acid Metabolism